Pathway: Sulfur metabolism - Limnohabitans sp. INBF002
KEGG pathway limi00920
Organism: Limnohabitans sp. INBF002 (Prokaryotes > Bacteria > Betaproteobacteria > Limnohabitans)
Projected from a reference pathway through KEGG orthologs, so not all of it need apply to this organism.
Only part of this genome's gene assignments is listed here.
Class: Metabolism > Energy metabolism

## Cysteine biosynthesis, serine => cysteine (module M00021, complete in this genome)
1) L-Serine => O-Acetyl-L-serine. L-Serine + Acetyl-CoA <=> O-Acetyl-L-serine + CoA (R00586, EC 2.3.1.30). Catalysed by serine O-acetyltransferase: cysE (LINBF2_07570).
2) O-Acetyl-L-serine + Hydrogen sulfide => L-Cysteine. O-Acetyl-L-serine + Hydrogen sulfide <=> L-Cysteine + Acetate (R00897, EC 2.5.1.47). Catalysed by cysteine synthase: cysK (LINBF2_03640).

## Further reactions
  Sulfate <=> Adenylyl sulfate. ATP + Sulfate <=> Diphosphate + Adenylyl sulfate (R00529, EC 2.7.7.4). Catalysed by sulfate adenylyltransferase subunit 1: cysN-2 (LINBF2_15300); sulfate adenylyltransferase subunit 2: cysD_1 (LINBF2_15290).
  3'-Phosphoadenylyl sulfate => Sulfite. Thioredoxin + 3'-Phosphoadenylyl sulfate <=> Thioredoxin disulfide + Sulfite + Adenosine 3',5'-bisphosphate (R02021, EC 1.8.4.8). Catalysed by phosphoadenosine phosphosulfate reductase: cysH (LINBF2_15280).
  Thiosulfate => Sulfate. Thiosulfate + 5 H2O + 8 Ferricytochrome c <=> 2 Sulfate + 8 Ferrocytochrome c + 10 H+ (R10151). Catalysed by S-sulfosulfanyl-L-cysteine sulfohydrolase: soxB (LINBF2_19650); sulfane dehydrogenase subunit SoxC: soxC (LINBF2_19710); sulfur-oxidizing protein SoxY: soxY (LINBF2_19690); sulfur-oxidizing protein SoxZ: soxZ (LINBF2_19680).
  Hydrogen sulfide => Sulfur. Hydrogen sulfide + 2 Ferricytochrome c <=> Sulfur + 2 Ferrocytochrome c + 2 H+ (R09499, EC 1.8.2.3). Catalysed by sulfide dehydrogenase [flavocytochrome c] flavoprotein chain: fccB-2 (LINBF2_19770); cytochrome subunit of sulfide dehydrogenase: LINBF2_19760.
  O-Succinyl-L-homoserine + Hydrogen sulfide => Succinate + L-Homocysteine. O-Succinyl-L-homoserine + Hydrogen sulfide <=> L-Homocysteine + Succinate (R01288, EC 2.5.1.-). Catalysed by O-succinylhomoserine sulfhydrylase: metZ (LINBF2_06920).
  L-Homoserine => O-Succinyl-L-homoserine. Succinyl-CoA + L-Homoserine <=> CoA + O-Succinyl-L-homoserine (R01777, EC 2.3.1.46). Catalysed by homoserine O-acetyltransferase/O-succinyltransferase: metX (LINBF2_25300).
  Alkanesulfonate => Sulfite. Alkanesulfonate + Reduced FMN + Oxygen <=> Aldehyde + FMN + Sulfite + H2O (R07210, EC 1.14.14.5). Catalysed by alkanesulfonate monooxygenase: ssuD (LINBF2_19550).
  Methanesulfonic acid => Sulfite. Methanesulfonic acid + Reduced FMN + Oxygen <=> FMN + Sulfite + H2O + Formaldehyde (R10206, EC 1.14.14.34, 1.14.14.5). Catalysed by alkanesulfonate monooxygenase: ssuD.

## Other genes on the map
  cysA (LINBF2_19450): sulfate/thiosulfate transport system ATP-binding protein [K02045; EC 7.3.2.3]
  cysU (LINBF2_19470): sulfate/thiosulfate transport system permease protein [K02046]
  sbp (LINBF2_19480): sulfate/thiosulfate transport system substrate-binding protein [K02048]
  ssuC (LINBF2_19540): sulfonate transport system permease protein [K15554]
  LINBF2_19590: sulfate transporter subunit [K23163]

## Modules complete in this genome
  Cysteine biosynthesis, serine => cysteine (M00021)
  Sulfur oxidation, SOX system, thiosulfate => sulfate (M00595)
  Sulfide oxidation, sulfide => sulfur (M00985)
